# Metabolic pathways - Xanthomonas oryzae pv. oryzae PXO86 (part 3 of 8)
KEGG pathway xoy01100
Organism: Xanthomonas oryzae pv. oryzae PXO86 (Prokaryotes > Bacteria > other Gammaproteobacteria > Xanthomonas)
Projected from a reference pathway through KEGG orthologs, so not all of it need apply to this organism.

## Shikimate pathway, phosphoenolpyruvate + erythrose-4P => chorismate (module M00022, complete in this genome)
Step 6: Shikimate 3-phosphate <=> 5-O-(1-Carboxyvinyl)-3-phosphoshikimate. Phosphoenolpyruvate + Shikimate 3-phosphate <=> Orthophosphate + 5-O-(1-Carboxyvinyl)-3-phosphoshikimate (R03460, EC 2.5.1.19). Catalysed by 3-phosphoshikimate 1-carboxyvinyltransferase: AZ54_13135.
Step 7: 5-O-(1-Carboxyvinyl)-3-phosphoshikimate <=> Chorismate. 5-O-(1-Carboxyvinyl)-3-phosphoshikimate <=> Chorismate + Orthophosphate (R01714, EC 4.2.3.5). Catalysed by chorismate synthase: AZ54_07525.

## UDP-MurNAc biosynthesis, Fru-6P => UDP-MurNAc (module M00995, complete in this genome)
Step 1: D-Fructose 6-phosphate <=> D-Glucosamine 6-phosphate. L-Glutamine + D-Fructose 6-phosphate <=> L-Glutamate + D-Glucosamine 6-phosphate (R00768, EC 2.6.1.16). Catalysed by glutamine---fructose-6-phosphate transaminase (isomerizing): AZ54_04295, AZ54_21060.
Step 2: D-Glucosamine 6-phosphate <=> alpha-D-Glucosamine 1-phosphate. alpha-D-Glucosamine 1-phosphate <=> D-Glucosamine 6-phosphate (R02060, EC 5.4.2.10). Catalysed by phosphoglucosamine mutase: glmM (AZ54_07585).
Step 3: alpha-D-Glucosamine 1-phosphate <=> N-Acetyl-alpha-D-glucosamine 1-phosphate. Acetyl-CoA + alpha-D-Glucosamine 1-phosphate <=> CoA + N-Acetyl-alpha-D-glucosamine 1-phosphate (R05332, EC 2.3.1.157). Catalysed by bifunctional UDP-N-acetylglucosamine pyrophosphorylase / glucosamine-1-phosphate N-acetyltransferase: glmU (AZ54_21105).
Step 4: N-Acetyl-alpha-D-glucosamine 1-phosphate <=> UDP-N-acetyl-alpha-D-glucosamine. UTP + N-Acetyl-alpha-D-glucosamine 1-phosphate <=> Diphosphate + UDP-N-acetyl-alpha-D-glucosamine (R00416, EC 2.7.7.23). Catalysed by bifunctional UDP-N-acetylglucosamine pyrophosphorylase / glucosamine-1-phosphate N-acetyltransferase: glmU.
Step 5: UDP-N-acetyl-alpha-D-glucosamine <=> UDP-N-acetyl-3-(1-carboxyvinyl)-D-glucosamine. Phosphoenolpyruvate + UDP-N-acetyl-alpha-D-glucosamine <=> UDP-N-acetyl-3-(1-carboxyvinyl)-D-glucosamine + Orthophosphate (R00660, EC 2.5.1.7). Catalysed by UDP-N-acetylglucosamine 1-carboxyvinyltransferase: AZ54_18020.
Step 6: UDP-N-acetyl-3-(1-carboxyvinyl)-D-glucosamine <=> UDP-N-acetylmuramate. UDP-N-acetylmuramate + NAD+ <=> UDP-N-acetyl-3-(1-carboxyvinyl)-D-glucosamine + NADH + H+ (R03191, EC 1.3.1.98). Catalysed by UDP-N-acetylmuramate dehydrogenase: AZ54_12140. Alternatively: UDP-N-acetylmuramate + NADP+ <=> UDP-N-acetyl-3-(1-carboxyvinyl)-D-glucosamine + NADPH + H+ (R03192, EC 1.3.1.98). Catalysed by UDP-N-acetylmuramate dehydrogenase: AZ54_12140.

## Tryptophan biosynthesis, chorismate => tryptophan (module M00023, complete in this genome)
Step 1: Chorismate <=> Anthranilate. Chorismate + Ammonia <=> Anthranilate + Pyruvate + H2O (R00985, EC 4.1.3.27). Catalysed by anthranilate synthase component I: AZ54_03560; anthranilate synthase component II: AZ54_21810. Alternatively: Chorismate + L-Glutamine <=> Anthranilate + Pyruvate + L-Glutamate (R00986, EC 4.1.3.27). Catalysed by anthranilate synthase component I: AZ54_03560; anthranilate synthase component II: AZ54_21810.
Step 2: Anthranilate <=> N-(5-Phospho-D-ribosyl)anthranilate. N-(5-Phospho-D-ribosyl)anthranilate + Diphosphate <=> Anthranilate + 5-Phospho-alpha-D-ribose 1-diphosphate (R01073, EC 2.4.2.18). Catalysed by anthranilate phosphoribosyltransferase: trpD (AZ54_21795).
Step 3: N-(5-Phospho-D-ribosyl)anthranilate <=> 1-(2-Carboxyphenylamino)-1-deoxy-D-ribulose 5-phosphate (R03509, EC 5.3.1.24). Catalysed by phosphoribosylanthranilate isomerase: AZ54_07555.
Step 4: 1-(2-Carboxyphenylamino)-1-deoxy-D-ribulose 5-phosphate <=> Indoleglycerol phosphate. 1-(2-Carboxyphenylamino)-1-deoxy-D-ribulose 5-phosphate <=> Indoleglycerol phosphate + CO2 + H2O (R03508, EC 4.1.1.48). Catalysed by indole-3-glycerol phosphate synthase: trpC (AZ54_21790).
Step 5: Indoleglycerol phosphate <=> L-Tryptophan. L-Serine + Indoleglycerol phosphate <=> L-Tryptophan + D-Glyceraldehyde 3-phosphate + H2O (R02722, EC 4.2.1.20). Catalysed by tryptophan synthase alpha chain: trpA (AZ54_07575); tryptophan synthase beta chain: AZ54_07565.

## Threonine biosynthesis, aspartate => homoserine => threonine (module M00018, complete in this genome)
Step 1: L-Aspartate <=> 4-Phospho-L-aspartate. Reaction R00480 (AZ54_12185, AZ54_17300), as in step 1 of module M00016.
Step 2: 4-Phospho-L-aspartate <=> L-Aspartate 4-semialdehyde. Reaction R02291 (AZ54_07535), as in step 2 of module M00016.
Step 3: L-Aspartate 4-semialdehyde <=> L-Homoserine. L-Homoserine + NAD+ <=> L-Aspartate 4-semialdehyde + NADH + H+ (R01773, EC 1.1.1.3). Catalysed by bifunctional aspartokinase / homoserine dehydrogenase 1: AZ54_12185. Alternatively: L-Homoserine + NADP+ <=> L-Aspartate 4-semialdehyde + NADPH + H+ (R01775, EC 1.1.1.3). Catalysed by bifunctional aspartokinase / homoserine dehydrogenase 1: AZ54_12185.
Step 4: L-Homoserine <=> O-Phospho-L-homoserine. ATP + L-Homoserine <=> ADP + O-Phospho-L-homoserine (R01771, EC 2.7.1.39). Catalysed by homoserine kinase: AZ54_12190.
Step 5: O-Phospho-L-homoserine <=> L-Threonine. O-Phospho-L-homoserine + H2O <=> L-Threonine + Orthophosphate (R01466, EC 4.2.3.1). Catalysed by threonine synthase: AZ54_12215.

## Pyrimidine deoxyribonucleotide biosynthesis, UDP => dTTP (module M00938, complete in this genome)
Step 1: UDP <=> dUDP. Reaction R02018 (AZ54_22705, AZ54_22700), as in step 7 of module M00053.
Step 2: dUDP <=> dUTP. Reaction R02331 (AZ54_11470), as in step 8 of module M00053.
Step 3: dUTP <=> dUMP. dUTP + H2O <=> dUMP + Diphosphate (R02100, EC 3.6.1.23). Catalysed by dUTP diphosphatase: AZ54_22575.
Step 4: dUMP <=> dTMP. dUMP + 5,10-Methylenetetrahydrofolate <=> Dihydrofolate + dTMP (R02101, EC 2.1.1.45). Catalysed by thymidylate synthase: AZ54_05135.
Step 5: dTMP <=> dTDP. ATP + dTMP <=> ADP + dTDP (R02094, EC 2.7.4.9). Catalysed by dTMP kinase: AZ54_22955.
Step 6: dTDP <=> dTTP. ATP + dTDP <=> ADP + dTTP (R02093, EC 2.7.4.6). Catalysed by nucleoside-diphosphate kinase: AZ54_11470.

## Guanine ribonucleotide biosynthesis, IMP => GDP,GTP (module M00050, complete in this genome)
Step 1: IMP <=> Xanthosine 5'-phosphate. IMP + NAD+ + H2O <=> Xanthosine 5'-phosphate + NADH + H+ (R01130, EC 1.1.1.205). Catalysed by IMP dehydrogenase: AZ54_11940.
Step 2: Xanthosine 5'-phosphate <=> GMP. ATP + Xanthosine 5'-phosphate + Ammonia <=> AMP + Diphosphate + GMP (R01230, EC 6.3.5.2). Catalysed by GMP synthase (glutamine-hydrolysing): AZ54_01910, guaA (AZ54_11945). Alternatively: ATP + Xanthosine 5'-phosphate + L-Glutamine + H2O <=> AMP + Diphosphate + GMP + L-Glutamate (R01231, EC 6.3.5.2). Catalysed by GMP synthase (glutamine-hydrolysing): AZ54_01910, guaA.
Step 3: GMP <=> GDP. ATP + GMP <=> ADP + GDP (R00332, EC 2.7.4.8). Catalysed by guanylate kinase: AZ54_18840.
Step 4: GDP <=> GTP. ATP + GDP <=> ADP + GTP (R00330, EC 2.7.4.6). Catalysed by nucleoside-diphosphate kinase: AZ54_11470.

## Pyrimidine ribonucleotide biosynthesis, UMP => UDP/UTP,CDP/CTP (module M00052, complete in this genome)
Step 1: UMP <=> UDP. ATP + UMP <=> ADP + UDP (R00158, EC 2.7.4.22). Catalysed by uridylate kinase: pyrH (AZ54_14620).
Step 2: UDP <=> UTP. ATP + UDP <=> ADP + UTP (R00156, EC 2.7.4.6). Catalysed by nucleoside-diphosphate kinase: AZ54_11470.
Step 3: UTP <=> CTP. ATP + UTP + Ammonia <=> ADP + Orthophosphate + CTP (R00571, EC 6.3.4.2). Catalysed by CTP synthase: pyrG (AZ54_09165). Alternatively: ATP + UTP + L-Glutamine + H2O <=> ADP + Orthophosphate + CTP + L-Glutamate (R00573, EC 6.3.4.2). Catalysed by CTP synthase: pyrG.
Step 4: CTP <=> CDP. ATP + CDP <=> ADP + CTP (R00570, EC 2.7.4.6). Catalysed by nucleoside-diphosphate kinase: AZ54_11470.

## Glucuronate degradation, glucuronate => pyruvate + glyceraldehyde-3P (module M00061, complete in this genome)
Step 1: D-Glucuronate <=> D-Fructuronate (R01482, EC 5.3.1.12). Catalysed by glucuronate isomerase: AZ54_01790.
Step 2: D-Fructuronate <=> D-Mannonate. D-Mannonate + NAD+ <=> D-Fructuronate + NADH + H+ (R02454, EC 1.1.1.57). Catalysed by fructuronate reductase: AZ54_01810.
Step 3: D-Mannonate <=> 2-Dehydro-3-deoxy-D-gluconate. D-Mannonate <=> 2-Dehydro-3-deoxy-D-gluconate + H2O (R05606, EC 4.2.1.8). Catalysed by mannonate dehydratase: AZ54_01825.
Step 4: 2-Dehydro-3-deoxy-D-gluconate <=> 2-Dehydro-3-deoxy-6-phospho-D-gluconate. ATP + 2-Dehydro-3-deoxy-D-gluconate <=> ADP + 2-Dehydro-3-deoxy-6-phospho-D-gluconate (R01541, EC 2.7.1.45). Catalysed by 2-dehydro-3-deoxygluconokinase: AZ54_00145.
Step 5: 2-Dehydro-3-deoxy-6-phospho-D-gluconate <=> Pyruvate + D-Glyceraldehyde 3-phosphate. 2-Dehydro-3-deoxy-6-phospho-D-gluconate <=> D-Glyceraldehyde 3-phosphate + Pyruvate (R05605, EC 4.1.2.14). Catalysed by 2-dehydro-3-deoxyphosphogluconate aldolase / (4S)-4-hydroxy-2-oxoglutarate aldolase: AZ54_12640.

## Tyrosine degradation, tyrosine => homogentisate (module M00044, complete in this genome)
Step 1: L-Tyrosine <=> 3-(4-Hydroxyphenyl)pyruvate. L-Tyrosine + 2-Oxoglutarate <=> 3-(4-Hydroxyphenyl)pyruvate + L-Glutamate (R00734, EC 2.6.1.57, 2.6.1.9). Catalysed by histidinol-phosphate aminotransferase: AZ54_12265; aromatic-amino-acid transaminase: AZ54_00090.
Step 2: 3-(4-Hydroxyphenyl)pyruvate <=> Homogentisate. 3-(4-Hydroxyphenyl)pyruvate + Oxygen <=> Homogentisate + CO2 (R02521, EC 1.13.11.27). Catalysed by 4-hydroxyphenylpyruvate dioxygenase: AZ54_03465.
Step 3: Homogentisate <=> 4-Maleylacetoacetate. Homogentisate + Oxygen <=> 4-Maleylacetoacetate (R02519, EC 1.13.11.5). Catalysed by homogentisate 1,2-dioxygenase: AZ54_03470.
Step 4: 4-Maleylacetoacetate <=> 4-Fumarylacetoacetate (R03181, EC 5.2.1.2). Catalysed by maleylacetoacetate isomerase: AZ54_20935.
Step 5: 4-Fumarylacetoacetate <=> Acetoacetate + Fumarate. Acetoacetate + Fumarate <=> 4-Fumarylacetoacetate + H2O (R01364, EC 3.7.1.2). Catalysed by fumarylacetoacetate (FAA) hydrolase: AZ54_20940.

## Histidine degradation, histidine => N-formiminoglutamate => glutamate (module M00045, complete in this genome)
Step 1: L-Histidine <=> Urocanate. L-Histidine <=> Urocanate + Ammonia (R01168, EC 4.3.1.3). Catalysed by histidine ammonia-lyase: AZ54_13205.
Step 2: Urocanate <=> 4-Imidazolone-5-propanoate. 4-Imidazolone-5-propanoate <=> Urocanate + H2O (R02914, EC 4.2.1.49). Catalysed by urocanate hydratase: AZ54_13215.
Step 3: 4-Imidazolone-5-propanoate <=> N-Formimino-L-glutamate. 4-Imidazolone-5-propanoate + H2O <=> N-Formimino-L-glutamate (R02288, EC 3.5.2.7). Catalysed by imidazolonepropionase: AZ54_13200.
Step 4: N-Formimino-L-glutamate <=> N-Formyl-L-glutamate. N-Formimino-L-glutamate + H2O <=> N-Formyl-L-glutamate + Ammonia (R02286, EC 3.5.3.13). Catalysed by formimidoylglutamate deiminase: AZ54_13195.
Step 5: N-Formyl-L-glutamate <=> L-Glutamate. N-Formyl-L-glutamate + H2O <=> Formate + L-Glutamate (R00525, EC 3.5.1.68). Catalysed by N-formylglutamate deformylase: AZ54_13210.

## Pantothenate biosynthesis, valine/L-aspartate => pantothenate (module M00119, complete in this genome)
Step 1: L-Valine <=> 3-Methyl-2-oxobutanoic acid. Reaction R01214 (AZ54_05570), as in step 5 of module M00019.
Step 2: 3-Methyl-2-oxobutanoic acid <=> 2-Dehydropantoate. 5,10-Methylenetetrahydrofolate + 3-Methyl-2-oxobutanoic acid + H2O <=> Tetrahydrofolate + 2-Dehydropantoate (R01226, EC 2.1.2.11). Catalysed by 3-methyl-2-oxobutanoate hydroxymethyltransferase: AZ54_13020.
Step 3: 2-Dehydropantoate <=> (R)-Pantoate. (R)-Pantoate + NADP+ <=> 2-Dehydropantoate + NADPH + H+ (R02472, EC 1.1.1.169). Catalysed by 2-dehydropantoate 2-reductase: AZ54_23240.
Step 4: New starting compound: L-Aspartate <=> beta-Alanine. L-Aspartate <=> beta-Alanine + CO2 (R00489, EC 4.1.1.11). Catalysed by aspartate 1-decarboxylase: AZ54_13010.
Step 5: (R)-Pantoate + beta-Alanine <=> Pantothenate. ATP + (R)-Pantoate + beta-Alanine <=> AMP + Diphosphate + Pantothenate (R02473, EC 6.3.2.1). Catalysed by pantoate--beta-alanine ligase: panC (AZ54_13015).

## Coenzyme A biosynthesis, pantothenate => CoA (module M00120, complete in this genome)
Step 1: Pantothenate <=> D-4'-Phosphopantothenate. ATP + Pantothenate <=> ADP + D-4'-Phosphopantothenate (R03018, EC 2.7.1.33). Catalysed by type III pantothenate kinase: AZ54_22970.
Step 2: D-4'-Phosphopantothenate <=> (R)-4'-Phosphopantothenoyl-L-cysteine. CTP + D-4'-Phosphopantothenate + L-Cysteine <=> CMP + Diphosphate + (R)-4'-Phosphopantothenoyl-L-cysteine (R04231, EC 6.3.2.5). Catalysed by phosphopantothenoylcysteine decarboxylase / phosphopantothenate---cysteine ligase: AZ54_22580.
Step 3: (R)-4'-Phosphopantothenoyl-L-cysteine <=> Pantetheine 4'-phosphate. (R)-4'-Phosphopantothenoyl-L-cysteine <=> Pantetheine 4'-phosphate + CO2 (R03269, EC 4.1.1.36). Catalysed by phosphopantothenoylcysteine decarboxylase / phosphopantothenate---cysteine ligase: AZ54_22580.
Step 4: Pantetheine 4'-phosphate <=> Dephospho-CoA. ATP + Pantetheine 4'-phosphate <=> Diphosphate + Dephospho-CoA (R03035, EC 2.7.7.3). Catalysed by pantetheine-phosphate adenylyltransferase: AZ54_13800.
Step 5: Dephospho-CoA <=> CoA. ATP + Dephospho-CoA <=> ADP + CoA (R00130, EC 2.7.1.24). Catalysed by dephospho-CoA kinase: AZ54_16530.

## Biotin biosynthesis, pimeloyl-ACP/CoA => biotin (module M00123, complete in this genome)
Step 1: Pimeloyl-[acyl-carrier protein] <=> 8-Amino-7-oxononanoate. Pimeloyl-[acyl-carrier protein] + L-Alanine <=> 8-Amino-7-oxononanoate + Acyl-carrier protein + CO2 (R10124, EC 2.3.1.47). Catalysed by 8-amino-7-oxononanoate synthase: AZ54_22810.
Step 2: New starting compound: Pimeloyl-CoA <=> 8-Amino-7-oxononanoate. Pimeloyl-CoA + L-Alanine <=> 8-Amino-7-oxononanoate + CoA + CO2 (R03210, EC 2.3.1.47). Catalysed by 8-amino-7-oxononanoate synthase: AZ54_22810.
Step 3: 8-Amino-7-oxononanoate <=> 7,8-Diaminononanoate. S-Adenosyl-L-methionine + 8-Amino-7-oxononanoate <=> S-Adenosyl-4-methylthio-2-oxobutanoate + 7,8-Diaminononanoate (R03231, EC 2.6.1.62). Catalysed by adenosylmethionine---8-amino-7-oxononanoate aminotransferase: AZ54_15575.
Step 4: 7,8-Diaminononanoate <=> Dethiobiotin. ATP + 7,8-Diaminononanoate + CO2 <=> ADP + Orthophosphate + Dethiobiotin (R03182, EC 6.3.3.3). Catalysed by dethiobiotin synthetase: AZ54_20970.
Step 5: Dethiobiotin <=> Biotin. Dethiobiotin + Sulfur donor + 2 S-Adenosyl-L-methionine + 2 e- + 2 H+ <=> Biotin + 2 L-Methionine + 2 5'-Deoxyadenosine (R01078, EC 2.8.1.6). Catalysed by biotin synthase: AZ54_22815.

## Galactonate degradation, De Ley-Doudoroff pathway, galactonate => glycerate-3P (module M00552, complete in this genome)
Step 1: D-Galactonate <=> 2-Dehydro-3-deoxy-D-galactonate. D-Galactonate <=> 2-Dehydro-3-deoxy-D-galactonate + H2O (R03033, EC 4.2.1.6). Catalysed by galactonate dehydratase: AZ54_09435.
Step 2: 2-Dehydro-3-deoxy-D-galactonate <=> 2-Dehydro-3-deoxy-6-phospho-D-galactonate. ATP + 2-Dehydro-3-deoxy-D-galactonate <=> ADP + 2-Dehydro-3-deoxy-6-phospho-D-galactonate (R03387, EC 2.7.1.58). Catalysed by 2-dehydro-3-deoxygalactonokinase: AZ54_09425.
Step 3: 2-Dehydro-3-deoxy-6-phospho-D-galactonate <=> D-Glyceraldehyde 3-phosphate. 2-Dehydro-3-deoxy-6-phospho-D-galactonate <=> Pyruvate + D-Glyceraldehyde 3-phosphate (R01064, EC 4.1.2.21). Catalysed by 2-dehydro-3-deoxyphosphogalactonate aldolase: AZ54_09440.
Step 4: D-Glyceraldehyde 3-phosphate <=> 3-Phospho-D-glyceroyl phosphate. Reaction R01061 (AZ54_18545), as in step 6 of module M00001.
Step 5: 3-Phospho-D-glyceroyl phosphate <=> 3-Phospho-D-glycerate. Reaction R01512 (AZ54_06735), as in step 7 of module M00001.

## Molybdenum cofactor biosynthesis, GTP => molybdenum cofactor (module M00880, complete in this genome)
Step 1: GTP <=> (8S)-3',8-Cyclo-7,8-dihydroguanosine 5'-triphosphate. GTP + S-Adenosyl-L-methionine + Reduced acceptor <=> (8S)-3',8-Cyclo-7,8-dihydroguanosine 5'-triphosphate + 5'-Deoxyadenosine + L-Methionine + Acceptor (R09394, EC 4.1.99.22). Catalysed by GTP 3',8-cyclase: AZ54_19240.
Step 2: (8S)-3',8-Cyclo-7,8-dihydroguanosine 5'-triphosphate <=> Precursor Z. (8S)-3',8-Cyclo-7,8-dihydroguanosine 5'-triphosphate + H2O <=> Precursor Z + Diphosphate (R11372, EC 4.6.1.17). Catalysed by cyclic pyranopterin monophosphate synthase: AZ54_19230.
Step 3: Precursor Z <=> Molybdopterin. Precursor Z + 2 Thiocarboxy-[sulfur-carrier protein] <=> Molybdopterin + 2 Sulfur-carrier protein (R09395, EC 2.8.1.12). Catalysed by molybdopterin synthase catalytic subunit: AZ54_19220.
Step 4: Molybdopterin <=> Adenylated molybdopterin. ATP + Molybdopterin <=> Diphosphate + Adenylated molybdopterin (R09726, EC 2.7.7.75). Catalysed by molybdopterin adenylyltransferase: AZ54_05640.
Step 5: Adenylated molybdopterin <=> Molybdoenzyme molybdenum cofactor. Adenylated molybdopterin + Molybdate <=> Molybdoenzyme molybdenum cofactor + AMP + H2O (R09735, EC 2.10.1.1). Catalysed by molybdopterin molybdotransferase: AZ54_08425, AZ54_11505.

## Methionine degradation (module M00035, complete in this genome)
Step 1: L-Methionine <=> S-Adenosyl-L-methionine. Reaction R00177 (AZ54_04965), as in step 1 of module M00034.
Step 2: S-Adenosyl-L-methionine <=> S-Adenosyl-L-homocysteine. S-Adenosyl-L-methionine + DNA cytosine <=> S-Adenosyl-L-homocysteine + 5-Methylcytosine in DNA (R04858, EC 2.1.1.37). Catalysed by DNA (cytosine-5)-methyltransferase 1: AZ54_21920.
Step 3: S-Adenosyl-L-homocysteine <=> L-Homocysteine. S-Adenosyl-L-homocysteine + H2O <=> Adenosine + L-Homocysteine (R00192, EC 3.13.2.1). Catalysed by adenosylhomocysteinase: AZ54_04920.
Step 4: L-Serine + L-Homocysteine <=> L-Cystathionine. L-Serine + L-Homocysteine <=> L-Cystathionine + H2O (R01290, EC 4.2.1.22). Catalysed by cystathionine beta-synthase: AZ54_20910.

## Adenine ribonucleotide biosynthesis, IMP => ADP,ATP (module M00049, complete in this genome)
Step 1: IMP <=> N6-(1,2-Dicarboxyethyl)-AMP. GTP + IMP + L-Aspartate <=> GDP + Orthophosphate + N6-(1,2-Dicarboxyethyl)-AMP (R01135, EC 6.3.4.4). Catalysed by adenylosuccinate synthase: AZ54_20240.
Step 2: N6-(1,2-Dicarboxyethyl)-AMP <=> AMP. N6-(1,2-Dicarboxyethyl)-AMP <=> Fumarate + AMP (R01083, EC 4.3.2.2). Catalysed by adenylosuccinate lyase: AZ54_14235.
Step 3: AMP <=> ADP. ATP + AMP <=> 2 ADP (R00127, EC 2.7.4.3). Catalysed by adenylate kinase: AZ54_20010.
Step 4: ADP <=> ATP. ATP + NDP <=> ADP + Nucleoside triphosphate (R00331, EC 2.7.4.6). Catalysed by nucleoside-diphosphate kinase: AZ54_11470.

## CMP-KDO biosynthesis, ribulose-5P => CMP-KDO (module M00063, complete in this genome)
Step 1: D-Ribulose 5-phosphate <=> D-Arabinose 5-phosphate. D-Arabinose 5-phosphate <=> D-Ribulose 5-phosphate (R01530, EC 5.3.1.13). Catalysed by arabinose-5-phosphate isomerase: AZ54_18030.
Step 2: D-Arabinose 5-phosphate <=> 3-Deoxy-D-manno-octulosonate 8-phosphate. 3-Deoxy-D-manno-octulosonate 8-phosphate + Orthophosphate <=> Phosphoenolpyruvate + D-Arabinose 5-phosphate + H2O (R03254, EC 2.5.1.55). Catalysed by 2-dehydro-3-deoxyphosphooctonate aldolase (KDO 8-P synthase): AZ54_09170.
Step 3: 3-Deoxy-D-manno-octulosonate 8-phosphate <=> 3-Deoxy-D-manno-octulosonate. 3-Deoxy-D-manno-octulosonate 8-phosphate + H2O <=> 3-Deoxy-D-manno-octulosonate + Orthophosphate (R03350, EC 3.1.3.45). Catalysed by 3-deoxy-D-manno-octulosonate 8-phosphate phosphatase (KDO 8-P phosphatase): AZ54_18035.
Step 4: 3-Deoxy-D-manno-octulosonate <=> CMP-3-deoxy-D-manno-octulosonate. CTP + 3-Deoxy-D-manno-octulosonate <=> Diphosphate + CMP-3-deoxy-D-manno-octulosonate (R03351, EC 2.7.7.38). Catalysed by 3-deoxy-manno-octulosonate cytidylyltransferase (CMP-KDO synthetase): AZ54_12525.

## Assimilatory sulfate reduction, sulfate => H2S (module M00176, complete in this genome)
Step 1: Sulfate <=> Adenylyl sulfate. ATP + Sulfate <=> Diphosphate + Adenylyl sulfate (R00529, EC 2.7.7.4). Catalysed by bifunctional enzyme CysN/CysC: AZ54_06840; sulfate adenylyltransferase subunit 2: AZ54_06835.
Step 2: Adenylyl sulfate <=> 3'-Phosphoadenylyl sulfate. ATP + Adenylyl sulfate <=> ADP + 3'-Phosphoadenylyl sulfate (R00509, EC 2.7.1.25). Catalysed by bifunctional enzyme CysN/CysC: AZ54_06840.
Step 3: 3'-Phosphoadenylyl sulfate <=> Sulfite. Thioredoxin + 3'-Phosphoadenylyl sulfate <=> Thioredoxin disulfide + Sulfite + Adenosine 3',5'-bisphosphate (R02021, EC 1.8.4.8). Catalysed by phosphoadenosine phosphosulfate reductase: AZ54_06820.
Step 4: Sulfite <=> Hydrogen sulfide. Hydrogen sulfide + 3 NADP+ + 3 H2O <=> Sulfite + 3 NADPH + 3 H+ (R00858, EC 1.8.1.2). Catalysed by sulfite reductase (NADPH) flavoprotein alpha-component: AZ54_06830, AZ54_23105; sulfite reductase (NADPH) hemoprotein beta-component: AZ54_06825.

## Glycine cleavage system (module M00621, complete in this genome)
Step 1: Glycine + Lipoylprotein <=> [Protein]-S8-aminomethyldihydrolipoyllysine + CO2 (R03425, EC 1.4.4.2). Catalysed by glycine cleavage system P protein (glycine dehydrogenase): AZ54_05995.
Step 2: [Protein]-S8-aminomethyldihydrolipoyllysine + Tetrahydrofolate <=> Dihydrolipoylprotein + 5,10-Methylenetetrahydrofolate + Ammonia (R04125, EC 2.1.2.10). Catalysed by glycine cleavage system T protein (aminomethyltransferase): gcvT (AZ54_15540).
Step 3: Dihydrolipoylprotein <=> Lipoylprotein. Dihydrolipoylprotein + NAD+ <=> Lipoylprotein + NADH + H+ (R03815, EC 1.8.1.4). Catalysed by dihydrolipoyl dehydrogenase: AZ54_14275, AZ54_21175.
Step 4: From the substrate of step 2: Glycine + Tetrahydrofolate <=> Ammonia + 5,10-Methylenetetrahydrofolate. Glycine + Tetrahydrofolate + NAD+ <=> 5,10-Methylenetetrahydrofolate + Ammonia + CO2 + NADH + H+ (R01221, EC 1.4.1.27). Catalysed by glycine cleavage system P protein (glycine dehydrogenase): AZ54_05995; dihydrolipoyl dehydrogenase: AZ54_14275, AZ54_21175; glycine cleavage system T protein (aminomethyltransferase): gcvT; glycine cleavage system H protein: AZ54_15535.

## Leucine biosynthesis, 2-oxoisovalerate => 2-oxoisocaproate (module M00432, complete in this genome)
Step 1: 3-Methyl-2-oxobutanoic acid + Acetyl-CoA <=> alpha-Isopropylmalate. alpha-Isopropylmalate + CoA <=> Acetyl-CoA + 3-Methyl-2-oxobutanoic acid + H2O (R01213, EC 2.3.3.13). Catalysed by 2-isopropylmalate synthase: AZ54_20115.
Step 2: alpha-Isopropylmalate => (2R,3S)-3-Isopropylmalate. alpha-Isopropylmalate <=> 2-Isopropylmaleate + H2O (R03968, EC 4.2.1.33). Catalysed by 3-isopropylmalate/(R)-2-methylmalate dehydratase large subunit: AZ54_20135; 3-isopropylmalate/(R)-2-methylmalate dehydratase small subunit: AZ54_20130. Then: (2R,3S)-3-Isopropylmalate <=> 2-Isopropylmaleate + H2O (R04001, EC 4.2.1.33). Catalysed by 3-isopropylmalate/(R)-2-methylmalate dehydratase large subunit: AZ54_20135; 3-isopropylmalate/(R)-2-methylmalate dehydratase small subunit: AZ54_20130.
Step 3: (2R,3S)-3-Isopropylmalate <=> 4-Methyl-2-oxopentanoate. (2R,3S)-3-Isopropylmalate + NAD+ <=> (2S)-2-Isopropyl-3-oxosuccinate + NADH + H+ (R04426, EC 1.1.1.85). Catalysed by 3-isopropylmalate dehydrogenase: AZ54_20120. Then: 4-Methyl-2-oxopentanoate + CO2 <=> (2S)-2-Isopropyl-3-oxosuccinate (R01652). Non-enzymatic.

## Fatty acid biosynthesis, initiation (module M00082, complete in this genome)
Step 1: Acetyl-CoA <=> Malonyl-CoA. ATP + Acetyl-CoA + HCO3- <=> ADP + Orthophosphate + Malonyl-CoA (R00742, EC 6.4.1.2). Catalysed by acetyl-CoA carboxylase, biotin carboxylase subunit: AZ54_22200; acetyl-CoA carboxylase carboxyl transferase subunit alpha: AZ54_14685; acetyl-CoA carboxylase carboxyl transferase subunit beta: AZ54_07580; acetyl-CoA carboxylase biotin carboxyl carrier protein: AZ54_22190.
Step 2: Malonyl-CoA <=> Malonyl-[acyl-carrier protein]. Malonyl-CoA + Acyl-carrier protein <=> CoA + Malonyl-[acyl-carrier protein] (R01626, EC 2.3.1.39). Catalysed by [acyl-carrier-protein] S-malonyltransferase: AZ54_20415.
Step 3: From the substrate of step 1: Acetyl-CoA <=> Acetyl-[acyl-carrier protein]. Reaction R01624. No gene is listed for this step.
Step 4: Acetyl-[acyl-carrier protein] + Malonyl-[acyl-carrier protein] <=> Acetoacetyl-[acp]. Reaction R04355 (AZ54_21000, AZ54_22765, AZ54_20400), as in step 1 of module M00083.
* Alternative to steps 3-4: Acetyl-CoA + Malonyl-[acyl-carrier protein] <=> Acetoacetyl-[acp]. Acetyl-CoA + Malonyl-[acyl-carrier protein] <=> Acetoacetyl-[acp] + CoA + CO2 (R10707, EC 2.3.1.180). Catalysed by 3-oxoacyl-[acyl-carrier-protein] synthase III: AZ54_11175, AZ54_20425.

## dTDP-L-Rha biosynthesis, Glc-1P => dTDP-L-Rha (module M00793, complete in this genome)
Step 1: D-Glucose 1-phosphate <=> dTDP-glucose. dTTP + D-Glucose 1-phosphate <=> Diphosphate + dTDP-glucose (R02328, EC 2.7.7.24). Catalysed by glucose-1-phosphate thymidylyltransferase: AZ54_20835.
Step 2: dTDP-glucose <=> dTDP-4-oxo-6-deoxy-D-glucose. dTDP-glucose <=> dTDP-4-oxo-6-deoxy-D-glucose + H2O (R06513, EC 4.2.1.46). Catalysed by dTDP-glucose 4,6-dehydratase: AZ54_20840.
Step 3: dTDP-4-oxo-6-deoxy-D-glucose <=> dTDP-4-dehydro-beta-L-rhamnose (R06514, EC 5.1.3.13). Catalysed by dTDP-4-dehydrorhamnose 3,5-epimerase: AZ54_20830.
Step 4: dTDP-4-dehydro-beta-L-rhamnose <=> dTDP-L-rhamnose. dTDP-L-rhamnose + NADP+ <=> dTDP-4-dehydro-beta-L-rhamnose + NADPH + H+ (R02777, EC 1.1.1.133). Catalysed by dTDP-4-dehydrorhamnose reductase: AZ54_20825.

## Lipoic acid biosynthesis, plants and bacteria, octanoyl-ACP => dihydrolipoyl-E2/H (module M00881, complete in this genome)
Step 1: Octanoyl-[acp] <=> [Lipoyl-carrier protein E2]-N6-octanoyl-L-lysine. Octanoyl-[acp] + Lipoyl-carrier protein E2 <=> [Lipoyl-carrier protein E2]-N6-octanoyl-L-lysine + Acyl-carrier protein (R12427, EC 2.3.1.181). Catalysed by lipoyl(octanoyl) transferase: AZ54_04125.
Step 2: [Lipoyl-carrier protein E2]-N6-octanoyl-L-lysine <=> Enzyme N6-(dihydrolipoyl)lysine. [Lipoyl-carrier protein E2]-N6-octanoyl-L-lysine + [Fe-S] cluster scaffold protein carrying a [4Fe-4S]2+ cluster + 2 S-Adenosyl-L-methionine + 2 Reduced [2Fe-2S] ferredoxin + 8 H+ <=> Enzyme N6-(dihydrolipoyl)lysine + [Fe-S] cluster scaffold protein + 2 Hydrogen sulfide + 4 Fe2+ + 2 L-Methionine + 2 5'-Deoxyadenosine + 2 Oxidized [2Fe-2S] ferredoxin (R12423, EC 2.8.1.8). Catalysed by lipoyl synthase: AZ54_04130.
Step 3: From the substrate of step 1: Octanoyl-[acp] <=> [Glycine cleavage system H]-N6-octanoyl-L-lysine. Octanoyl-[acp] + Glycine cleavage system H <=> [Glycine cleavage system H]-N6-octanoyl-L-lysine + Acyl-carrier protein (R12428, EC 2.3.1.181). Catalysed by lipoyl(octanoyl) transferase: AZ54_04125.
Step 4: [Glycine cleavage system H]-N6-octanoyl-L-lysine <=> Dihydrolipoylprotein. [Glycine cleavage system H]-N6-octanoyl-L-lysine + [Fe-S] cluster scaffold protein carrying a [4Fe-4S]2+ cluster + 2 S-Adenosyl-L-methionine + 2 Reduced [2Fe-2S] ferredoxin + 8 H+ <=> Dihydrolipoylprotein + [Fe-S] cluster scaffold protein + 2 Hydrogen sulfide + 4 Fe2+ + 2 L-Methionine + 2 5'-Deoxyadenosine + 2 Oxidized [2Fe-2S] ferredoxin (R12424, EC 2.8.1.8). Catalysed by lipoyl synthase: AZ54_04130.

## Hydroxyproline degradation, trans-4-hydroxy-L-proline => 2-oxoglutarate (module M00948, complete in this genome)
Step 1: Hydroxyproline <=> cis-4-Hydroxy-D-proline (R03296, EC 5.1.1.8). Catalysed by 4-hydroxyproline epimerase: AZ54_08210.
Step 2: cis-4-Hydroxy-D-proline <=> 1-Pyrroline-4-hydroxy-2-carboxylate. cis-4-Hydroxy-D-proline + Acceptor <=> 1-Pyrroline-4-hydroxy-2-carboxylate + Reduced acceptor (R11428, EC 1.5.99.-). Catalysed by D-hydroxyproline dehydrogenase subunit beta: AZ54_08215; D-hydroxyproline dehydrogenase subunit alpha: AZ54_08225; D-hydroxyproline dehydrogenase subunit gamma: AZ54_08220.
Step 3: 1-Pyrroline-4-hydroxy-2-carboxylate <=> 2,5-Dioxopentanoate. 1-Pyrroline-4-hydroxy-2-carboxylate + H2O <=> 2,5-Dioxopentanoate + Ammonia (R02280, EC 3.5.4.22). Catalysed by 1-pyrroline-4-hydroxy-2-carboxylate deaminase: AZ54_08230.
Step 4: 2,5-Dioxopentanoate <=> 2-Oxoglutarate. 2,5-Dioxopentanoate + NADP+ + H2O <=> 2-Oxoglutarate + NADPH + H+ (R00264, EC 1.2.1.26, 1.2.1.3). Catalysed by aldehyde dehydrogenase (NAD+): AZ54_05250; 2,5-dioxopentanoate dehydrogenase: AZ54_08235.

## UDP-MurNAc biosynthesis, anhMurNAc => UDP-MurNAc (module M00996, complete in this genome)
Step 1: 1,6-Anhydro-N-acetyl-beta-muramate <=> N-Acetylmuramic acid 6-phosphate. ATP + 1,6-Anhydro-N-acetyl-beta-muramate + H2O <=> ADP + N-Acetylmuramic acid 6-phosphate (R12755, EC 2.7.1.170). Catalysed by anhydro-N-acetylmuramic acid kinase: AZ54_22495.
Step 2: N-Acetylmuramic acid 6-phosphate <=> N-Acetylmuramate. N-Acetylmuramic acid 6-phosphate + H2O <=> N-Acetylmuramate + Orthophosphate (R11785, EC 3.1.3.105). Catalysed by N-acetyl-D-muramate 6-phosphate phosphatase: AZ54_10640.
Step 3: N-Acetylmuramate <=> N-Acetylmuramic acid alpha-1-phosphate. N-Acetylmuramate + ATP <=> N-Acetylmuramic acid alpha-1-phosphate + ADP (R11024, EC 2.7.1.221). Catalysed by N-acetylmuramate 1-kinase: AZ54_17960.
Step 4: N-Acetylmuramic acid alpha-1-phosphate <=> UDP-N-acetylmuramate. N-Acetylmuramic acid alpha-1-phosphate + UTP <=> UDP-N-acetylmuramate + Diphosphate (R11025, EC 2.7.7.99). Catalysed by N-acetyl-alpha-D-muramate 1-phosphate uridylyltransferase: AZ54_17965.

## Phenylalanine biosynthesis, chorismate => phenylpyruvate => phenylalanine (module M00024, complete in this genome)
Step 1: Chorismate <=> Prephenate (R01715, EC 5.4.99.5). Catalysed by chorismate mutase: AZ54_21115; chorismate mutase / prephenate dehydratase: AZ54_13145.
Step 2: Prephenate <=> Phenylpyruvate. Prephenate <=> Phenylpyruvate + H2O + CO2 (R01373, EC 4.2.1.51). Catalysed by chorismate mutase / prephenate dehydratase: AZ54_13145.
Step 3: Phenylpyruvate <=> L-Phenylalanine. L-Phenylalanine + 2-Oxoglutarate <=> Phenylpyruvate + L-Glutamate (R00694, EC 2.6.1.57, 2.6.1.9). Catalysed by histidinol-phosphate aminotransferase: AZ54_12265; aromatic-amino-acid transaminase: AZ54_00090.

## Proline biosynthesis, glutamate => proline (module M00015, complete in this genome)
Step 1: L-Glutamate <=> L-Glutamyl 5-phosphate. ATP + L-Glutamate <=> ADP + L-Glutamyl 5-phosphate (R00239, EC 2.7.2.11). Catalysed by glutamate 5-kinase: AZ54_10810.
Step 2: L-Glutamyl 5-phosphate <=> L-Glutamate 5-semialdehyde. L-Glutamate 5-semialdehyde + Orthophosphate + NADP+ <=> L-Glutamyl 5-phosphate + NADPH + H+ (R03313, EC 1.2.1.41). Catalysed by glutamate-5-semialdehyde dehydrogenase: AZ54_10815.
Step 3: L-Glutamate 5-semialdehyde <=> (S)-1-Pyrroline-5-carboxylate. L-Glutamate 5-semialdehyde <=> (S)-1-Pyrroline-5-carboxylate + H2O (R03314). Non-enzymatic.
Step 4: (S)-1-Pyrroline-5-carboxylate <=> L-Proline. L-Proline + NADP+ <=> (S)-1-Pyrroline-5-carboxylate + NADPH + H+ (R01251, EC 1.5.1.2). Catalysed by pyrroline-5-carboxylate reductase: AZ54_17400.
